Glycine, serine and threonine metabolism - Virgibacillus sp. SK37
KEGG pathway vir00260
Organism: Virgibacillus sp. SK37 (Prokaryotes > Bacteria > Bacilli > Virgibacillus)
Genes are placed on KEGG's reference pathway by orthology. The organism may not use every step.
Class: Metabolism > Amino acid metabolism

[Ectoine biosynthesis, aspartate => ectoine (module M00033, complete in this genome)]
(1) L-Aspartate => 4-Phospho-L-aspartate. ATP + L-Aspartate <=> ADP + 4-Phospho-L-aspartate (R00480, EC 2.7.2.4). Catalysed by aspartate kinase: X953_10400, X953_11640.
(2) 4-Phospho-L-aspartate => L-Aspartate 4-semialdehyde. L-Aspartate 4-semialdehyde + Orthophosphate + NADP+ <=> 4-Phospho-L-aspartate + NADPH + H+ (R02291, EC 1.2.1.11). Catalysed by aspartate-semialdehyde dehydrogenase: X953_11645.
(3) L-Aspartate 4-semialdehyde => L-2,4-Diaminobutanoate. L-Glutamate + L-Aspartate 4-semialdehyde <=> 2-Oxoglutarate + L-2,4-Diaminobutanoate (R06977, EC 2.6.1.76). Catalysed by diaminobutyrate-2-oxoglutarate transaminase: X953_13105.
(4) L-2,4-Diaminobutanoate => N(gamma)-Acetyldiaminobutyrate. L-2,4-Diaminobutanoate + Acetyl-CoA <=> N(gamma)-Acetyldiaminobutyrate + CoA (R06978, EC 2.3.1.178). Catalysed by L-2,4-diaminobutyric acid acetyltransferase: X953_13110.
(5) N(gamma)-Acetyldiaminobutyrate => Ectoine. N(gamma)-Acetyldiaminobutyrate <=> H2O + Ectoine (R06979, EC 4.2.1.108). Catalysed by L-ectoine synthase: ectC (X953_13100).

[Betaine biosynthesis, choline => betaine (module M00555, complete in this genome)]
(1) Choline => Betaine aldehyde. Choline + Acceptor <=> Betaine aldehyde + Reduced acceptor (R01025, EC 1.1.99.1). Catalysed by choline dehydrogenase: X953_19300.
(2) Betaine aldehyde => Betaine. Betaine aldehyde + NAD+ + H2O <=> Betaine + NADH + 2 H+ (R02565, EC 1.2.1.8). Catalysed by betaine-aldehyde dehydrogenase: X953_19295. Alternatively: Betaine aldehyde + NADP+ + H2O <=> Betaine + NADPH + 2 H+ (R02566, EC 1.2.1.8). Catalysed by betaine-aldehyde dehydrogenase: X953_19295.

[Glycine cleavage system (module M00621, complete in this genome)]
(1) Glycine + Lipoylprotein <=> [Protein]-S8-aminomethyldihydrolipoyllysine + CO2 (R03425, EC 1.4.4.2). Catalysed by glycine cleavage system P protein (glycine dehydrogenase) subunit 1: X953_10240; glycine cleavage system P protein (glycine dehydrogenase) subunit 2: X953_10245.
(2) [Protein]-S8-aminomethyldihydrolipoyllysine + Tetrahydrofolate <=> Dihydrolipoylprotein + 5,10-Methylenetetrahydrofolate + Ammonia (R04125, EC 2.1.2.10). Catalysed by glycine cleavage system T protein (aminomethyltransferase): X953_10235.
(3) Dihydrolipoylprotein => Lipoylprotein. Dihydrolipoylprotein + NAD+ <=> Lipoylprotein + NADH + H+ (R03815, EC 1.8.1.4). Catalysed by dihydrolipoyl dehydrogenase: X953_12655, X953_10430.
(4) From the substrate of step 2: Glycine + Tetrahydrofolate => Ammonia + 5,10-Methylenetetrahydrofolate. Glycine + Tetrahydrofolate + NAD+ <=> 5,10-Methylenetetrahydrofolate + Ammonia + CO2 + NADH + H+ (R01221, EC 1.4.1.27). Catalysed by glycine cleavage system P protein (glycine dehydrogenase) subunit 1: X953_10240; glycine cleavage system P protein (glycine dehydrogenase) subunit 2: X953_10245; dihydrolipoyl dehydrogenase: X953_12655, X953_10430; glycine cleavage system T protein (aminomethyltransferase): X953_10235; glycine cleavage system H protein: X953_13575.

[Threonine biosynthesis, aspartate => homoserine => threonine (module M00018, partly present)]
(1) L-Aspartate => 4-Phospho-L-aspartate. Reaction R00480 (X953_10400, X953_11640), as in step 1 of module M00033.
(2) 4-Phospho-L-aspartate => L-Aspartate 4-semialdehyde. Reaction R02291 (X953_11645), as in step 2 of module M00033.
(3) L-Aspartate 4-semialdehyde <=> L-Homoserine. L-Homoserine + NAD+ <=> L-Aspartate 4-semialdehyde + NADH + H+ (R01773, EC 1.1.1.3). Catalysed by homoserine dehydrogenase: X953_02160. Alternatively: L-Homoserine + NADP+ <=> L-Aspartate 4-semialdehyde + NADPH + H+ (R01775, EC 1.1.1.3). Catalysed by homoserine dehydrogenase: X953_02160.
(4) L-Homoserine => O-Phospho-L-homoserine. Reaction R01771. No gene is listed for this step.
(5) O-Phospho-L-homoserine => L-Threonine. O-Phospho-L-homoserine + H2O <=> L-Threonine + Orthophosphate (R01466, EC 4.2.3.1). Catalysed by threonine synthase: X953_15505, X953_02155.

[Betaine degradation, bacteria, betaine => pyruvate (module M00975, partly present)]
(1) Betaine => N,N-Dimethylglycine. Reaction R13016. No gene is listed for this step.
(2) N,N-Dimethylglycine => Sarcosine. Reaction R01564 or R01565 or R13028. No gene is listed for this step.
(3) Sarcosine => Glycine. Sarcosine + H2O + Oxygen <=> Glycine + Formaldehyde + Hydrogen peroxide (R00610, EC 1.5.3.1). Catalysed by sarcosine oxidase: X953_16195.
(4) Glycine <=> L-Serine. 5,10-Methylenetetrahydrofolate + Glycine + H2O <=> Tetrahydrofolate + L-Serine (R00945, EC 2.1.2.1). Catalysed by glycine hydroxymethyltransferase: glyA (X953_17330).
(5) L-Serine => Pyruvate. L-Serine <=> Pyruvate + Ammonia (R00220, EC 4.3.1.17, 4.3.1.19). Catalysed by L-serine dehydratase: X953_12135, X953_12140; threonine dehydratase: X953_14575, eutB (X953_14755).

[Further reactions]
- Ectoine => N(alpha)-Acetyl-L-2,4-diaminobutyrate. Ectoine + H2O <=> N(alpha)-Acetyl-L-2,4-diaminobutyrate (R09800, EC 3.5.4.44). Catalysed by ectoine hydrolase: X953_14790.
- 3-Phospho-D-glycerate <=> 3-Phosphonooxypyruvate. 3-Phospho-D-glycerate + NAD+ <=> 3-Phosphonooxypyruvate + NADH + H+ (R01513, EC 1.1.1.95). Catalysed by D-3-phosphoglycerate dehydrogenase / 2-oxoglutarate reductase: X953_04620.
- Betaine => N,N-Dimethylglycine. Betaine + L-Homocysteine <=> N,N-Dimethylglycine + L-Methionine (R02821, EC 2.1.1.5). Catalysed by betaine-homocysteine S-methyltransferase: X953_04635.
- L-Cystathionine <=> L-Cysteine. L-Cystathionine + H2O <=> L-Cysteine + Ammonia + 2-Oxobutanoate (R01001, EC 4.4.1.1). Catalysed by cystathionine gamma-lyase / homocysteine desulfhydrase: X953_04960.
- Ectoine => 5-Hydroxyectoine. Ectoine + 2-Oxoglutarate + Oxygen <=> 5-Hydroxyectoine + Succinate + CO2 (R08050, EC 1.14.11.55). Catalysed by ectoine hydroxylase: X953_17730.
- 5-Hydroxyectoine <=> (2S,3S)-2-Acetamido-3-hydroxy-4-aminobutyrate. 5-Hydroxyectoine + H2O <=> (2S,3S)-2-Acetamido-3-hydroxy-4-aminobutyrate (R13638, EC 3.5.4.44). Catalysed by ectoine hydrolase: X953_14790.
- Glycine <=> L-2-Amino-3-oxobutanoic acid. Acetyl-CoA + Glycine <=> CoA + L-2-Amino-3-oxobutanoic acid (R00371, EC 2.3.1.29). Catalysed by glycine C-acetyltransferase: X953_17755.
- L-Threonine => 2-Oxobutanoate. L-Threonine <=> 2-Oxobutanoate + Ammonia (R00996, EC 4.3.1.19). Catalysed by threonine dehydratase: X953_14575, eutB.
- L-Serine <=> D-Serine (R00589, EC 5.1.1.10). Catalysed by amino-acid racemase: X953_04350.
- D-Serine <=> Pyruvate. D-Serine <=> Pyruvate + Ammonia (R00221, EC 4.3.1.18). Catalysed by D-serine dehydratase: X953_04400.
- L-Serine => L-Tryptophan. L-Serine + Indoleglycerol phosphate <=> L-Tryptophan + D-Glyceraldehyde 3-phosphate + H2O (R02722, EC 4.2.1.20). Catalysed by tryptophan synthase alpha chain: X953_02405; tryptophan synthase beta chain: X953_02410.
- D-Glycerate <=> Hydroxypyruvate. D-Glycerate + NAD+ <=> Hydroxypyruvate + NADH + H+ (R01388, EC 1.1.1.81). Catalysed by glyoxylate/hydroxypyruvate/2-ketogluconate reductase: X953_14785.
- D-Glycerate <=> Hydroxypyruvate. D-Glycerate + NADP+ <=> Hydroxypyruvate + NADPH + H+ (R01392, EC 1.1.1.79, 1.1.1.81). Catalysed by glyoxylate/hydroxypyruvate/2-ketogluconate reductase: X953_14785.
- D-Glycerate => 2-Phospho-D-glycerate. D-Glycerate + ATP <=> 2-Phospho-D-glycerate + ADP (R08572, EC 2.7.1.165). Catalysed by glycerate 2-kinase: X953_14590.
- 2-Phospho-D-glycerate <=> 3-Phospho-D-glycerate (R01518, EC 5.4.2.11, 5.4.2.12). Catalysed by 2,3-bisphosphoglycerate-dependent phosphoglycerate mutase: X953_18650; 2,3-bisphosphoglycerate-independent phosphoglycerate mutase: X953_13795; 2,3-bisphosphoglycerate-dependent phosphoglycerate mutase: X953_07425.

[Modules complete in this genome]
- Ectoine biosynthesis, aspartate => ectoine (M00033)
- Betaine biosynthesis, choline => betaine (M00555)
- Glycine cleavage system (M00621)
